One subsystem of Path2Models BMID000000141854, a genome-scale metabolic model of Bacillus anthracis (strain A0248): 14 reactions and 11 genes.
The model assigns no subsystems; reactions are grouped by the KEGG pathway of their KEGG reaction, so a group may be only a fragment of its pathway. Arrows are two-way because the pipeline did not curate directions.

1. 6-phospho-D-gluconate:NADP+ 2-oxidoreductase (decarboxylating), EC 1.1.1.-, 1.1.1.44
   CO(2) + D-ribulose 5-phosphate(2-) + NADPH <=> 6-phosphonatooxy-D-gluconate + NADP(+)  (intracellular)
   Genes: BAA_0195 or BAA_3465

2. D-glucose-6-phosphate:NADP+ 1-oxidoreductase, EC 1.1.1.49
   H(+) + 6-O-phosphono-D-glucono-1,5-lactone + NADPH <=> NADP(+) + beta-D-glucose 6-phosphate(2-)  (intracellular)
   Genes: BAA_3467

3. Isocitrate:NADP+ oxidoreductase (decarboxylating), EC 1.1.1.42
   CO(2) + 2-oxoglutarate + NADPH <=> NADP(+) + isocitrate(3-)  (intracellular)
   Genes: BAA_4849

4. S-adenosylmethioninamine:spermidine 3-aminopropyltransferase, EC 2.5.1.16, 2.5.1.22
   H(+) + 5'-S-methyl-5'-thioadenosine + spermine(4+) <=> spermidine(3+) + S-adenosylmethioninaminium  (intracellular)
   Genes: BAA_5473 or BAA_5644

5. S-adenosylmethioninamine:putrescine 3-aminopropyltransferase, EC 2.5.1.16
   H(+) + spermidine(3+) + 5'-S-methyl-5'-thioadenosine <=> putrescine + S-adenosylmethioninaminium  (intracellular)
   Genes: BAA_5473 or BAA_5644

6. S-adenosylmethioninamine:cadaverine 3-aminopropyltransferase, EC 2.5.1.16
   H(+) + 5'-S-methyl-5'-thioadenosine + aminopropylcadaverine <=> S-adenosylmethioninaminium + cadaverine  (intracellular)
   Genes: BAA_5473 or BAA_5644

7. gamma-L-glutamyl-L-cysteinyl-glycine:spermidine ligase (ADP-forming), EC 6.3.1.8, 6.3.1.9
   H(+) + glutathionylspermidinium(2+) + ADP + phosphate <=> spermidine(3+) + ATP + glutathione  (intracellular)
   Genes: BAA_2986

8. glutathione:hydrogen-peroxide oxidoreductase, EC 1.11.1.9
   hydrogen peroxide + 2 glutathione <=> glutathione disulfide(2-) + 2 H2O  (intracellular)
   Genes: BAA_2185

9. glutathione gamma-glutamylaminopeptidase, EC 2.3.2.2, 3.4.11.4, 3.4.19.13
   H2O + glutathione <=> L-cysteinylglycine + L-glutamate  (intracellular)
   Genes: BAA_B0068

10. glutathione:L-amino-acid 5-glutamyltransferase, EC 2.3.2.2
   H(+) + an L-amino acid + glutathione <=> 5-L-glutamyl amino acid + L-cysteinylglycine  (intracellular)
   Genes: BAA_B0068

11. L-cysteinylglycine dipeptidase, EC 3.4.11.1, 3.4.11.2, 3.4.11.23, 3.4.13.-, 3.4.13.18, 3.4.13.3
   H2O + L-cysteinylglycine <=> glycine + L-cysteine zwitterion  (intracellular)
   Genes: BAA_5191 or BAA_2553

12. R04951, EC 3.4.11.1, 3.4.11.2, 3.4.11.23, 3.4.13.-
   H2O + R-S-Cysteinylglycine <=> S-alkyl-L-cysteine + glycine  (intracellular)
   Genes: BAA_5191 or BAA_2553

13. (5-Glutamyl)-peptide:amino-acid 5-glutamyltransferase, EC 2.3.2.2
   H2O + R-S-Glutathione <=> H(+) + R-S-Cysteinylglycine + L-glutamate  (intracellular)
   Genes: BAA_B0068

14. gamma-L-glutamyl-L-cysteinyl-glycine:spermidine amidase, EC 3.5.1.-, 3.5.1.78
   spermidine(3+) + glutathione <=> glutathionylspermidinium(2+) + H2O  (intracellular)
   Genes: BAA_2986

Subsystem: Glutathione metabolism